One subsystem of GCF_001423055 (apachecolab/GEM-Generation-Pipeline), a genome-scale metabolic model of an organism or community that the file does not name: 11 reactions and 14 genes.
The model file names no subsystems; reactions are grouped by the subsystem or pathway that their identifiers have in BiGG, VMH, KEGG or MetaCyc, so a group may be only a fragment of its pathway.

- Nicotinamide adenine dinucleotide phosphate + D-Serine <-> 2-Aminomalonate semialdehyde + H+ + Nicotinamide adenine dinucleotide phosphate - reduced in the cytosol. D-serine dehydrogenase, encoded by WP_230671481.1.
- Nicotinamide adenine dinucleotide phosphate + L-Serine <-> 2-Aminomalonate semialdehyde + H+ + Nicotinamide adenine dinucleotide phosphate - reduced in the cytosol. L-serine dehydrogenase (EC 1.1.1.276), encoded by WP_230671481.1.
- ATP + (R)-Glycerate -> D-Glycerate 2-phosphate + ADP + H+ in the cytosol. Glycerate kinase (EC 2.7.1.165, 2.7.1.31), encoded by WP_055791088.1.
- 3-Phospho-D-glycerate + Nicotinamide adenine dinucleotide -> 3-Phosphohydroxypyruvate + H+ + Nicotinamide adenine dinucleotide - reduced in the cytosol. Phosphoglycerate dehydrogenase (EC 1.1.1.95), encoded by WP_055785825.1 or WP_055793554.1.
- 3-Phosphohydroxypyruvate + L-Glutamate -> 2-Oxoglutarate + O-Phospho-L-serine in the cytosol. Phosphoserine transaminase (EC 2.6.1.52), encoded by WP_055787742.1.
- H2O + O-Phospho-L-serine -> Phosphate + L-Serine in the cytosol. Phosphoserine phosphatase (L-serine) (EC 3.1.3.3), encoded by WP_055792027.1 and WP_055793981.1.
- L-Serine + 5,6,7,8-Tetrahydrofolate <-> Glycine + H2O + 5,10-Methylenetetrahydrofolate in the cytosol. Glycine hydroxymethyltransferase, reversible (EC 2.1.2.1), encoded by WP_230673095.1.
- L-Serine -> Ammonium + Pyruvate in the cytosol. L-serine deaminase (EC 4.3.1.15, 4.3.1.17, 4.3.1.19), encoded by WP_055788329.1 or WP_055793808.1.
- H2O + O2 + Sarcosine -> Formaldehyde + Glycine + Hydrogen peroxide in the cytosol. Sarcosine oxidase (EC 1.5.3.1), encoded by WP_055790215.1 or WP_055790812.1.
- D-Serine -> Ammonium + Pyruvate in the cytosol. D-serine deaminase (EC 4.3.1.18), encoded by WP_055793808.1 or WP_082481194.1.
- Nicotinamide adenine dinucleotide + L-Threonine -> L-2-Amino-3-oxobutanoate + H+ + Nicotinamide adenine dinucleotide - reduced in the cytosol. L-threonine dehydrogenase (EC 1.1.1.103), encoded by WP_055784655.1.

Genes: WP_230671481.1, WP_230673095.1, WP_055791088.1, WP_055785825.1, WP_055793554.1, WP_055787742.1, WP_055792027.1, WP_055793981.1, WP_055790215.1, WP_055790812.1, WP_055793808.1, WP_082481194.1, WP_055788329.1, WP_055784655.1

Subsystem: Glycine and Serine Metabolism